1261065.4 (emmamglass/bacterialvaginosis_interactions): Pantothenate and CoA biosynthesis
Organism: Gardnerella vaginalis JCP8070
9 reactions and 6 genes.
The model file names no subsystems; reactions are grouped by the subsystem or pathway that their identifiers have in BiGG, VMH, KEGG or MetaCyc, so a group may be only a fragment of its pathway.
The model names genes by KEGG entries, such as gvg:HMPREF0421_21225. These are probably homologs, not this organism's own genes.

- apo-ACP + CoA <-> ACP + Adenosine 3-5-bisphosphate in the cytosol. CoA:apo-[acyl-carrier-protein] pantetheinephosphotransferase (EC 2.7.8.-, 2.7.8.7), encoded by gvg:HMPREF0421_21225.
- Pantetheine + ATP <-> Phosphopantetheine + ADP + H+ in the cytosol. ATP:pantothenate 4'-phosphotransferase (EC 2.7.1.33, 2.7.1.34), encoded by gvh:HMPREF9231_0649.
- ATP + Phosphopantetheine -> PPi + Dephospho-CoA in the cytosol. Pantetheine-Phosphate Adenylyltransferase (EC 2.7.7.3), encoded by gvh:HMPREF9231_0402.
- Dephospho-CoA + ATP -> CoA + ADP + H+ in the cytosol. Dephospho-Coa Kinase (EC 2.7.1.24), encoded by gvh:HMPREF9231_0594.
- N-Pantothenoylcysteine + ATP <-> (R)-4'-Phosphopantothenoyl-L-cysteine + ADP + H+ in the cytosol. ATP:pantothenate 4'-phosphotransferase (EC 2.7.1.33), encoded by gvh:HMPREF9231_0649.
- Pantoate + NADP <-> 2-Dehydropantoate + NADPH + H+ in the cytosol. (R)-Pantoate:NADP+ 2-oxidoreductase (EC 1.1.1.169), encoded by gva:HMPREF0424_1333.
- 2 Pyruvate + H+ -> ALCTT + CO2 in the cytosol. Acetolactate Synthase (EC 2.2.1.6), encoded by gvg:HMPREF0421_20896.
- H2O + Pantetheine <-> PAN + Cysteamine in the cytosol. (R)-pantetheine amidohydrolase (EC 3.5.1.92), no gene assigned.
- PAN + ATP <-> 4-phosphopantothenate + ADP + H+ in the cytosol. ATP:pantothenate 4'-phosphotransferase (EC 2.7.1.33), encoded by gvh:HMPREF9231_0649.

Genes: gvh:HMPREF9231_0594, gvg:HMPREF0421_21225, gvh:HMPREF9231_0649, gva:HMPREF0424_1333, gvh:HMPREF9231_0402, gvg:HMPREF0421_20896